Cardiolipin Biosynthesis CL(13:0/i-13:0/i-21:0/i-22:0) (SMP0197375)

Organism: Homo sapiens
Category: Metabolite Pathway / Metabolic

Reactions among these elements
1. Dihydroxyacetone phosphate + NADH => Glycerol 3-phosphate + NAD; catalysed by Glycerol-3-phosphate dehydrogenase [NAD(+)], cytoplasmic (GPD1)

Proteins
Glycerol-3-phosphate dehydrogenase [NAD(+)], cytoplasmic (GPD1, P21695); 1-Acyl-sn-glycerol-3-phosphate acyltransferase epsilon (AGPAT5, Q9NUQ2); Phosphatidate cytidylyltransferase 2 (CDS2, O95674); CDP-diacylglycerol--glycerol-3-phosphate 3-phosphatidyltransferase, mitochondrial (PGS1, Q32NB8); Phosphatidylglycerophosphatase and protein-tyrosine phosphatase 1 (PTPMT1, Q8WUK0); Cardiolipin synthase (CRLS1, Q9UJA2); Glycerol-3-phosphate acyltransferase

Genes in the diagram
GPAM

Metabolites
CDP-DG(i-21:0/i-22:0); Coenzyme A; Cytidine monophosphate; Cytidine triphosphate; Dihydroxyacetone phosphate; Glycerol 3-phosphate; Hydrogen Ion; Isotridecanoyl-CoA; NAD; NADH; PG(16:0/16:0); Phosphate; Pyrophosphate; Tridecanoyl-CoA; Water

Summary
Cardiolipin (CL) is an important component of the inner mitochondrial membrane where it constitutes about 20% of the total lipid composition. It is essential for the optimal function of numerous enzymes that are involved in mitochondrial energy metabolism (Wikipedia). Cardiolipin biosynthesis occurs mainly in the mitochondria, but there also exists an alternative synthesis route for CDP-diacylglycerol that takes place in the endoplasmic reticulum. This second route may supplement this pathway. All membrane-localized enzymes are coloured dark green in the image. First, dihydroxyacetone phosphate (or glycerone phosphate) from glycolysis is used by the cytosolic enzyme glycerol-3-phosphate dehydrogenase [NAD(+)] to synthesize sn-glycerol 3-phosphate. Second, the mitochondrial outer membrane enzyme glycerol-3-phosphate acyltransferase esterifies an acyl-group to the sn-1 position of sn-glycerol 3-phosphate to form 1-acyl-sn-glycerol 3-phosphate (lysophosphatidic acid or LPA). Third, the enzyme 1-acyl-sn-glycerol-3-phosphate acyltransferase converts LPA into phosphatidic acid (PA or 1,2-diacyl-sn-glycerol 3-phosphate) by esterifying an acyl-group to the sn-2 position of the glycerol backbone. PA is then transferred to the inner mitochondrial membrane to continue cardiolipin synthesis. Fourth, magnesium-dependent phosphatidate cytidylyltransferase catalyzes the conversion of PA into CDP-diacylglycerol. Fifth, CDP-diacylglycerol--glycerol-3-phosphate 3-phosphatidyltransferase synthesizes phosphatidylglycerophosphate (PGP). Sixth, phosphatidylglycerophosphatase and protein-tyrosine phosphatase dephosphorylates PGP to form phosphatidylglycerol (PG). Last, cardiolipin synthase catalyzes the synthesis of cardiolipin by transferring a phosphatidyl group from a second CDP-diacylglycerol to PG. It requires a divalent metal cation cofactor.

References
PMID 16678169, PMID 21173190, PMID 22409430, PMID 18238778, PMID 16460752, PMID 24549054, PMID 7772607, PMID 14702039, PMID 17974005